Pathway: Ubiquinone and other terpenoid-quinone biosynthesis - Bacillus cereus F837/76
KEGG pathway bcf00130
Organism: Bacillus cereus F837/76 (Prokaryotes > Bacteria > Bacilli > Bacillus)
The steps and any description are KEGG's general ones. This genome's genes are matched to them by orthology.
Class: Metabolism > Metabolism of cofactors and vitamins

Ubiquinone (UQ), also called coenzyme Q, and plastoquinone (PQ) are electron carriers in oxidative phosphorylation and photosynthesis, respectively. The quinoid nucleus of ubiquinone is derived from the shikimate pathway; 4-hydroxybenzoate is directly formed from chorismate in bacteria, while it can be formed from either chorismate or tyrosine in yeast. The following biosynthesis of terpenoid moiety involves reactions of prenylation, decarboxylation, and three hydroxylations alternating with three methylations. The order of these reactions are somewhat different between bacteria and yeast. Phylloquinone (vitamin K1), menaquinone (vitamin K2), and tocopherol (vitamin E) are fat-soluble vitamins. Phylloquinone is a compound present in all photosynthetic plants serving as a cofactor for photosystem I-mediated electron transport. Menaquinone is an obligatory component of the electron-transfer pathway in bacteria.

Menaquinone biosynthesis, chorismate (+ polyprenyl-PP) => menaquinol (module M00116, complete in this genome):
1) Chorismate <=> Isochorismate (R01717, EC 5.4.4.2). Catalysed by isochorismate synthase: bcf_11785; menaquinone-specific isochorismate synthase: bcf_24350.
2) Isochorismate => 2-Succinyl-5-enolpyruvyl-6-hydroxy-3-cyclohexene-1-carboxylate. Isochorismate + 2-Oxoglutarate <=> 2-Succinyl-5-enolpyruvyl-6-hydroxy-3-cyclohexene-1-carboxylate + CO2 (R08165, EC 2.2.1.9). Catalysed by 2-succinyl-5-enolpyruvyl-6-hydroxy-3-cyclohexene-1-carboxylate synthase: bcf_24345.
3) 2-Succinyl-5-enolpyruvyl-6-hydroxy-3-cyclohexene-1-carboxylate => (1R,6R)-6-Hydroxy-2-succinylcyclohexa-2,4-diene-1-carboxylate. 2-Succinyl-5-enolpyruvyl-6-hydroxy-3-cyclohexene-1-carboxylate <=> (1R,6R)-6-Hydroxy-2-succinylcyclohexa-2,4-diene-1-carboxylate + Pyruvate (R08166, EC 4.2.99.20). Catalysed by 2-succinyl-6-hydroxy-2,4-cyclohexadiene-1-carboxylate synthase: bcf_24340.
4) (1R,6R)-6-Hydroxy-2-succinylcyclohexa-2,4-diene-1-carboxylate => 2-Succinylbenzoate. 2-Succinylbenzoate + H2O <=> (1R,6R)-6-Hydroxy-2-succinylcyclohexa-2,4-diene-1-carboxylate (R04031, EC 4.2.1.113). Catalysed by o-succinylbenzoate synthase: bcf_24325.
5) 2-Succinylbenzoate => 2-Succinylbenzoyl-CoA. ATP + 2-Succinylbenzoate + CoA <=> AMP + Diphosphate + 2-Succinylbenzoyl-CoA (R04030, EC 6.2.1.26). Catalysed by o-succinylbenzoate---CoA ligase: bcf_24330.
6) 2-Succinylbenzoyl-CoA <=> 1,4-Dihydroxy-2-naphthoyl-CoA. 2-Succinylbenzoyl-CoA <=> 1,4-Dihydroxy-2-naphthoyl-CoA + H2O (R07263, EC 4.1.3.36). Catalysed by naphthoate synthase: bcf_24335.
7) 1,4-Dihydroxy-2-naphthoyl-CoA => 1,4-Dihydroxy-2-naphthoate. 1,4-Dihydroxy-2-naphthoyl-CoA + H2O <=> 1,4-Dihydroxy-2-naphthoate + CoA (R07262, EC 3.1.2.28). Catalysed by 1,4-dihydroxy-2-naphthoyl-CoA hydrolase: bcf_24645.
8) 1,4-Dihydroxy-2-naphthoate + all-trans-Polyprenyl diphosphate => Demethylmenaquinol. all-trans-Polyprenyl diphosphate + 1,4-Dihydroxy-2-naphthoate <=> Demethylmenaquinol + Diphosphate + CO2 (R10757, EC 2.5.1.74). Catalysed by 1,4-dihydroxy-2-naphthoate polyprenyltransferase: bcf_15555, bcf_24355.
9) Demethylmenaquinol => Menaquinol. Demethylmenaquinol + S-Adenosyl-L-methionine <=> Menaquinol + S-Adenosyl-L-homocysteine (R09736, EC 2.1.1.163). Catalysed by demethylmenaquinone methyltransferase / 2-methoxy-6-polyprenyl-1,4-benzoquinol methylase: bcf_07660.

Further reactions:
  2-Methoxy-6-all-trans-polyprenyl-1,4-benzoquinol => 5-Methoxy-2-methyl-3-(all-trans-polyprenyl)benzene-1,4-diol. S-Adenosyl-L-methionine + 2-Methoxy-6-all-trans-polyprenyl-1,4-benzoquinol <=> S-Adenosyl-L-homocysteine + 5-Methoxy-2-methyl-3-(all-trans-polyprenyl)benzene-1,4-diol (R09737, EC 2.1.1.201). Catalysed by demethylmenaquinone methyltransferase / 2-methoxy-6-polyprenyl-1,4-benzoquinol methylase: bcf_07660.
  Phylloquinone => Phylloquinol. Phylloquinone + NADH + H+ <=> Phylloquinol + NAD+ (R03816, EC 1.6.5.2). Catalysed by NAD(P)H dehydrogenase (quinone): bcf_16345, bcf_24830.
  Menaquinone => Menaquinol. Menaquinone + H+ + NADH <=> Menaquinol + NAD+ (R02964, EC 1.6.5.2). Catalysed by NAD(P)H dehydrogenase (quinone): bcf_16345, bcf_24830.
  3-(4-Hydroxyphenyl)pyruvate => Homogentisate. 3-(4-Hydroxyphenyl)pyruvate + Oxygen <=> Homogentisate + CO2 (R02521, EC 1.13.11.27). Catalysed by 4-hydroxyphenylpyruvate dioxygenase: bcf_01345.
  2-Polyprenyl-6-methoxy-1,4-benzoquinone + S-Adenosyl-L-methionine <=> 2-Polyprenyl-3-methyl-6-methoxy-1,4-benzoquinone + S-Adenosyl-L-homocysteine (R08774). Catalysed by demethylmenaquinone methyltransferase / 2-methoxy-6-polyprenyl-1,4-benzoquinol methylase: bcf_07660.

Modules complete in this genome:
  Menaquinone biosynthesis, chorismate (+ polyprenyl-PP) => menaquinol (M00116)
